Tyrosine metabolism in Staphylococcus aureus LVP5
Subsystem of AGORA2 Staphylococcus aureus LVP5, a genome-scale metabolic model of Staphylococcus aureus LVP5, version 2.01. It holds 3 reactions and 5 genes.

- Nicotinamide adenine dinucleotide + Prephenate → 3-(4-hydroxyphenyl)pyruvate + Carbon dioxide + Nicotinamide adenine dinucleotide - reduced in the cytosol. prephenate dehydrogenase (EC 1.3.1.12), encoded by 1278075.4.1216_15.peg.
- 2-Oxoglutarate + L-tyrosine ⇌ 3-(4-hydroxyphenyl)pyruvate + L-glutamate in the cytosol. Tyrosine Transaminase (EC 2.6.1.1, 2.6.1.5, 2.6.1.57, 2.6.1.9), encoded by 1278075.4.2216_20.peg or 1278075.4.2482_21.peg or 1278075.4.986_17.peg.
- Nicotinamide adenine dinucleotide phosphate + Prephenate → 3-(4-hydroxyphenyl)pyruvate + Carbon dioxide + Nicotinamide adenine dinucleotide phosphate - reduced in the cytosol. PrephenateNADP+ oxidoreductase(decarboxylating) (EC 1.3.1.13), encoded by G350_RS0106630.